Lactobacillus salivarius strain 609_LSAL (Tjmoutinho/Lactobacillus): Fatty acid elongation
Organism: Ligilactobacillus salivarius
7 reactions and 1 gene.
The model file names no subsystems; reactions are grouped by the subsystem or pathway that their identifiers have in BiGG, VMH, KEGG or MetaCyc, so a group may be only a fragment of its pathway.

reaction | equation | compartment | EC | gene rule | PMID
(S)-3-Hydroxyhexadecanoyl-CoA:NAD+ oxidoreductase | NAD + (S)-3-Hydroxyhexadecanoyl-CoA <-> NADH + H+ + 3-Oxopalmitoyl-CoA | cytosol | 1.1.1.211, 1.1.1.35 | 1624_._26_._peg_._1122 or 1624_._26_._peg_._1122 | -
(S)-3-Hydroxytetradecanoyl-CoA:NAD+ oxidoreductase | NAD + (S)-3-Hydroxytetradecanoyl-CoA <-> NADH + H+ + 3-Oxotetradecanoyl-CoA | cytosol | 1.1.1.211, 1.1.1.35 | 1624_._26_._peg_._1122 or 1624_._26_._peg_._1122 | -
(S)-Hydroxydecanoyl-CoA:NAD+ oxidoreductase | NAD + (S)-Hydroxydecanoyl-CoA <-> NADH + H+ + 3-Oxodecanoyl-CoA | cytosol | 1.1.1.211, 1.1.1.35 | 1624_._26_._peg_._1122 or 1624_._26_._peg_._1122 | -
(3S)-3-Hydroxyacyl-CoA:NAD+ oxidoreductase | NAD + (S)-3-Hydroxyacyl-CoA <-> NADH + H+ + 3-Oxoacyl-CoA | cytosol | 1.1.1.-, 1.1.1.211, 1.1.1.35 | 1624_._26_._peg_._1122 | -
(S)-Hydroxyhexanoyl-CoA:NAD+ oxidoreductase | NAD + (S)-Hydroxyhexanoyl-CoA <-> NADH + H+ + 3-Oxohexanoyl-CoA | cytosol | 1.1.1.211, 1.1.1.35 | 1624_._26_._peg_._1122 or 1624_._26_._peg_._1122 | -
(S)-3-Hydroxydodecanoyl-CoA:NAD+ oxidoreductase | NAD + (S)-3-Hydroxydodecanoyl-CoA <-> NADH + H+ + 3-Oxododecanoyl-CoA | cytosol | 1.1.1.211, 1.1.1.35 | 1624_._26_._peg_._1122 or 1624_._26_._peg_._1122 | -
(S)-Hydroxyoctanoyl-CoA:NAD+ oxidoreductase | NAD + (S)-Hydroxyoctanoyl-CoA <-> NADH + H+ + 3-Oxooctanoyl-CoA | cytosol | 1.1.1.211, 1.1.1.35 | 1624_._26_._peg_._1122 or 1624_._26_._peg_._1122 | -